Cardiolipin Biosynthesis CL(i-12:0/18:0/a-21:0/a-21:0) (SMP0239968)

Organism: Homo sapiens
Category: Metabolite Pathway / Metabolic

Reactions among these elements:
1. Dihydroxyacetone phosphate + NADH => Glycerol 3-phosphate + NAD; catalyst: Glycerol-3-phosphate dehydrogenase [NAD(+)], cytoplasmic (GPD1)
2. Isododecanoyl-CoA + Glycerol 3-phosphate => Coenzyme A + LysoPA(i-12:0/0:0); catalyst: Glycerol-3-phosphate acyltransferase (GPAM)

Proteins:
Glycerol-3-phosphate dehydrogenase [NAD(+)], cytoplasmic (GPD1, P21695); 1-Acyl-sn-glycerol-3-phosphate acyltransferase epsilon (AGPAT5, Q9NUQ2); Phosphatidate cytidylyltransferase 2 (CDS2, O95674); CDP-diacylglycerol--glycerol-3-phosphate 3-phosphatidyltransferase, mitochondrial (PGS1, Q32NB8); Phosphatidylglycerophosphatase and protein-tyrosine phosphatase 1 (PTPMT1, Q8WUK0); Cardiolipin synthase (CRLS1, Q9UJA2); Glycerol-3-phosphate acyltransferase

Genes in the diagram:
GPAM

Metabolites:
CDP-DG(a-21:0/a-21:0); Coenzyme A; Cytidine monophosphate; Cytidine triphosphate; Dihydroxyacetone phosphate; Glycerol 3-phosphate; Hydrogen Ion; Isododecanoyl-CoA; LysoPA(i-12:0/0:0); NAD; NADH; PG(16:0/16:0); Phosphate; Pyrophosphate; Stearoyl-CoA; Water

Summary:
Cardiolipin (CL) is an important component of the inner mitochondrial membrane where it constitutes about 20% of the total lipid composition. It is essential for the optimal function of numerous enzymes that are involved in mitochondrial energy metabolism (Wikipedia). Cardiolipin biosynthesis occurs mainly in the mitochondria, but there also exists an alternative synthesis route for CDP-diacylglycerol that takes place in the endoplasmic reticulum. This second route may supplement this pathway. All membrane-localized enzymes are coloured dark green in the image. First, dihydroxyacetone phosphate (or glycerone phosphate) from glycolysis is used by the cytosolic enzyme glycerol-3-phosphate dehydrogenase [NAD(+)] to synthesize sn-glycerol 3-phosphate. Second, the mitochondrial outer membrane enzyme glycerol-3-phosphate acyltransferase esterifies an acyl-group to the sn-1 position of sn-glycerol 3-phosphate to form 1-acyl-sn-glycerol 3-phosphate (lysophosphatidic acid or LPA). Third, the enzyme 1-acyl-sn-glycerol-3-phosphate acyltransferase converts LPA into phosphatidic acid (PA or 1,2-diacyl-sn-glycerol 3-phosphate) by esterifying an acyl-group to the sn-2 position of the glycerol backbone. PA is then transferred to the inner mitochondrial membrane to continue cardiolipin synthesis. Fourth, magnesium-dependent phosphatidate cytidylyltransferase catalyzes the conversion of PA into CDP-diacylglycerol. Fifth, CDP-diacylglycerol--glycerol-3-phosphate 3-phosphatidyltransferase synthesizes phosphatidylglycerophosphate (PGP). Sixth, phosphatidylglycerophosphatase and protein-tyrosine phosphatase dephosphorylates PGP to form phosphatidylglycerol (PG). Last, cardiolipin synthase catalyzes the synthesis of cardiolipin by transferring a phosphatidyl group from a second CDP-diacylglycerol to PG. It requires a divalent metal cation cofactor.

References:
PMID 16678169, PMID 21173190, PMID 22409430, PMID 16460752, PMID 24549054, PMID 7772607, PMID 14702039, PMID 17974005